Glycerol-3-phosphate dehydrogenase [NAD(+)], cytoplasmic (gene GPD1, UniProt P21695, HMDBP00837, locus 12q12-q13); also called GPD-C, GPDH-C (part 137 of 162)

Organism: Homo sapiens

Pathways
De Novo Triacylglycerol Biosynthesis TG(22:4(7Z,10Z,13Z,16Z)/22:5(4Z,7Z,10Z,13Z,16Z)/22:4(7Z,10Z,13Z,16Z)) (SMP25380); De Novo Triacylglycerol Biosynthesis TG(22:4(7Z,10Z,13Z,16Z)/22:5(4Z,7Z,10Z,13Z,16Z)/22:5(4Z,7Z,10Z,13Z,16Z)) (SMP25381); De Novo Triacylglycerol Biosynthesis TG(22:4(7Z,10Z,13Z,16Z)/22:5(4Z,7Z,10Z,13Z,16Z)/22:5(7Z,10Z,13Z,16Z,19Z)) (SMP25386); De Novo Triacylglycerol Biosynthesis TG(22:4(7Z,10Z,13Z,16Z)/22:5(4Z,7Z,10Z,13Z,16Z)/22:6(4Z,7Z,10Z,13Z,16Z,19Z)) (SMP25387); De Novo Triacylglycerol Biosynthesis TG(22:4(7Z,10Z,13Z,16Z)/22:5(7Z,10Z,13Z,16Z,19Z)/18:3(9Z,12Z,15Z)) (SMP25422); De Novo Triacylglycerol Biosynthesis TG(22:4(7Z,10Z,13Z,16Z)/22:5(7Z,10Z,13Z,16Z,19Z)/18:4(6Z,9Z,12Z,15Z)) (SMP25423); De Novo Triacylglycerol Biosynthesis TG(22:4(7Z,10Z,13Z,16Z)/22:5(7Z,10Z,13Z,16Z,19Z)/20:4(8Z,11Z,14Z,17Z)) (SMP25424); De Novo Triacylglycerol Biosynthesis TG(22:4(7Z,10Z,13Z,16Z)/22:5(7Z,10Z,13Z,16Z,19Z)/20:5(5Z,8Z,11Z,14Z,17Z)) (SMP25425); De Novo Triacylglycerol Biosynthesis TG(22:4(7Z,10Z,13Z,16Z)/22:5(7Z,10Z,13Z,16Z,19Z)/22:4(7Z,10Z,13Z,16Z)) (SMP25420); De Novo Triacylglycerol Biosynthesis TG(22:4(7Z,10Z,13Z,16Z)/22:5(7Z,10Z,13Z,16Z,19Z)/22:5(4Z,7Z,10Z,13Z,16Z)) (SMP25421); De Novo Triacylglycerol Biosynthesis TG(22:4(7Z,10Z,13Z,16Z)/22:5(7Z,10Z,13Z,16Z,19Z)/22:5(7Z,10Z,13Z,16Z,19Z)) (SMP25426); De Novo Triacylglycerol Biosynthesis TG(22:4(7Z,10Z,13Z,16Z)/22:5(7Z,10Z,13Z,16Z,19Z)/22:6(4Z,7Z,10Z,13Z,16Z,19Z)) (SMP25427); De Novo Triacylglycerol Biosynthesis TG(22:4(7Z,10Z,13Z,16Z)/22:6(4Z,7Z,10Z,13Z,16Z,19Z)/18:3(9Z,12Z,15Z)) (SMP25430); De Novo Triacylglycerol Biosynthesis TG(22:4(7Z,10Z,13Z,16Z)/22:6(4Z,7Z,10Z,13Z,16Z,19Z)/18:4(6Z,9Z,12Z,15Z)) (SMP25431); De Novo Triacylglycerol Biosynthesis TG(22:4(7Z,10Z,13Z,16Z)/22:6(4Z,7Z,10Z,13Z,16Z,19Z)/20:4(8Z,11Z,14Z,17Z)) (SMP25432); De Novo Triacylglycerol Biosynthesis TG(22:4(7Z,10Z,13Z,16Z)/22:6(4Z,7Z,10Z,13Z,16Z,19Z)/20:5(5Z,8Z,11Z,14Z,17Z)) (SMP25433); De Novo Triacylglycerol Biosynthesis TG(22:4(7Z,10Z,13Z,16Z)/22:6(4Z,7Z,10Z,13Z,16Z,19Z)/22:4(7Z,10Z,13Z,16Z)) (SMP25428); De Novo Triacylglycerol Biosynthesis TG(22:4(7Z,10Z,13Z,16Z)/22:6(4Z,7Z,10Z,13Z,16Z,19Z)/22:5(4Z,7Z,10Z,13Z,16Z)) (SMP25429); De Novo Triacylglycerol Biosynthesis TG(22:4(7Z,10Z,13Z,16Z)/22:6(4Z,7Z,10Z,13Z,16Z,19Z)/22:5(7Z,10Z,13Z,16Z,19Z)) (SMP25434); De Novo Triacylglycerol Biosynthesis TG(22:4(7Z,10Z,13Z,16Z)/22:6(4Z,7Z,10Z,13Z,16Z,19Z)/22:6(4Z,7Z,10Z,13Z,16Z,19Z)) (SMP25435); De Novo Triacylglycerol Biosynthesis TG(22:4(7Z,10Z,13Z,16Z)/24:0/18:3(9Z,12Z,15Z)) (SMP25269); De Novo Triacylglycerol Biosynthesis TG(22:4(7Z,10Z,13Z,16Z)/24:0/18:4(6Z,9Z,12Z,15Z)) (SMP25270); De Novo Triacylglycerol Biosynthesis TG(22:4(7Z,10Z,13Z,16Z)/24:0/20:4(8Z,11Z,14Z,17Z)) (SMP25271); De Novo Triacylglycerol Biosynthesis TG(22:4(7Z,10Z,13Z,16Z)/24:0/20:5(5Z,8Z,11Z,14Z,17Z)) (SMP25272); De Novo Triacylglycerol Biosynthesis TG(22:4(7Z,10Z,13Z,16Z)/24:0/22:4(7Z,10Z,13Z,16Z)) (SMP25267); De Novo Triacylglycerol Biosynthesis TG(22:4(7Z,10Z,13Z,16Z)/24:0/22:5(4Z,7Z,10Z,13Z,16Z)) (SMP25268); De Novo Triacylglycerol Biosynthesis TG(22:4(7Z,10Z,13Z,16Z)/24:0/22:5(7Z,10Z,13Z,16Z,19Z)) (SMP25273); De Novo Triacylglycerol Biosynthesis TG(22:4(7Z,10Z,13Z,16Z)/24:0/22:6(4Z,7Z,10Z,13Z,16Z,19Z)) (SMP25274); De Novo Triacylglycerol Biosynthesis TG(22:4(7Z,10Z,13Z,16Z)/24:1(15Z)/18:3(9Z,12Z,15Z)) (SMP25333); De Novo Triacylglycerol Biosynthesis TG(22:4(7Z,10Z,13Z,16Z)/24:1(15Z)/18:4(6Z,9Z,12Z,15Z)) (SMP25334); De Novo Triacylglycerol Biosynthesis TG(22:4(7Z,10Z,13Z,16Z)/24:1(15Z)/20:4(8Z,11Z,14Z,17Z)) (SMP25335); De Novo Triacylglycerol Biosynthesis TG(22:4(7Z,10Z,13Z,16Z)/24:1(15Z)/20:5(5Z,8Z,11Z,14Z,17Z)) (SMP25336); De Novo Triacylglycerol Biosynthesis TG(22:4(7Z,10Z,13Z,16Z)/24:1(15Z)/22:4(7Z,10Z,13Z,16Z)) (SMP25331); De Novo Triacylglycerol Biosynthesis TG(22:4(7Z,10Z,13Z,16Z)/24:1(15Z)/22:5(4Z,7Z,10Z,13Z,16Z)) (SMP25332); De Novo Triacylglycerol Biosynthesis TG(22:4(7Z,10Z,13Z,16Z)/24:1(15Z)/22:5(7Z,10Z,13Z,16Z,19Z)) (SMP25337); De Novo Triacylglycerol Biosynthesis TG(22:4(7Z,10Z,13Z,16Z)/24:1(15Z)/22:6(4Z,7Z,10Z,13Z,16Z,19Z)) (SMP25338); De Novo Triacylglycerol Biosynthesis TG(22:5(4Z,7Z,10Z,13Z,16Z)/14:0/18:3(9Z,12Z,15Z)) (SMP25437); De Novo Triacylglycerol Biosynthesis TG(22:5(4Z,7Z,10Z,13Z,16Z)/14:0/18:4(6Z,9Z,12Z,15Z)) (SMP25438); De Novo Triacylglycerol Biosynthesis TG(22:5(4Z,7Z,10Z,13Z,16Z)/14:0/20:4(8Z,11Z,14Z,17Z)) (SMP25439); De Novo Triacylglycerol Biosynthesis TG(22:5(4Z,7Z,10Z,13Z,16Z)/14:0/20:5(5Z,8Z,11Z,14Z,17Z)) (SMP25440); De Novo Triacylglycerol Biosynthesis TG(22:5(4Z,7Z,10Z,13Z,16Z)/14:0/22:5(4Z,7Z,10Z,13Z,16Z)) (SMP25436); De Novo Triacylglycerol Biosynthesis TG(22:5(4Z,7Z,10Z,13Z,16Z)/14:0/22:5(7Z,10Z,13Z,16Z,19Z)) (SMP25441); De Novo Triacylglycerol Biosynthesis TG(22:5(4Z,7Z,10Z,13Z,16Z)/14:0/22:6(4Z,7Z,10Z,13Z,16Z,19Z)) (SMP25442); De Novo Triacylglycerol Biosynthesis TG(22:5(4Z,7Z,10Z,13Z,16Z)/14:1(9Z)/18:3(9Z,12Z,15Z)) (SMP25486); De Novo Triacylglycerol Biosynthesis TG(22:5(4Z,7Z,10Z,13Z,16Z)/14:1(9Z)/18:4(6Z,9Z,12Z,15Z)) (SMP25487); De Novo Triacylglycerol Biosynthesis TG(22:5(4Z,7Z,10Z,13Z,16Z)/14:1(9Z)/20:4(8Z,11Z,14Z,17Z)) (SMP25488); De Novo Triacylglycerol Biosynthesis TG(22:5(4Z,7Z,10Z,13Z,16Z)/14:1(9Z)/20:5(5Z,8Z,11Z,14Z,17Z)) (SMP25489); De Novo Triacylglycerol Biosynthesis TG(22:5(4Z,7Z,10Z,13Z,16Z)/14:1(9Z)/22:5(4Z,7Z,10Z,13Z,16Z)) (SMP25485); De Novo Triacylglycerol Biosynthesis TG(22:5(4Z,7Z,10Z,13Z,16Z)/14:1(9Z)/22:5(7Z,10Z,13Z,16Z,19Z)) (SMP25490); De Novo Triacylglycerol Biosynthesis TG(22:5(4Z,7Z,10Z,13Z,16Z)/14:1(9Z)/22:6(4Z,7Z,10Z,13Z,16Z,19Z)) (SMP25491); De Novo Triacylglycerol Biosynthesis TG(22:5(4Z,7Z,10Z,13Z,16Z)/15:0/18:3(9Z,12Z,15Z)) (SMP25444); De Novo Triacylglycerol Biosynthesis TG(22:5(4Z,7Z,10Z,13Z,16Z)/15:0/18:4(6Z,9Z,12Z,15Z)) (SMP25445); De Novo Triacylglycerol Biosynthesis TG(22:5(4Z,7Z,10Z,13Z,16Z)/15:0/20:4(8Z,11Z,14Z,17Z)) (SMP25446); De Novo Triacylglycerol Biosynthesis TG(22:5(4Z,7Z,10Z,13Z,16Z)/15:0/20:5(5Z,8Z,11Z,14Z,17Z)) (SMP25447); De Novo Triacylglycerol Biosynthesis TG(22:5(4Z,7Z,10Z,13Z,16Z)/15:0/22:5(4Z,7Z,10Z,13Z,16Z)) (SMP25443); De Novo Triacylglycerol Biosynthesis TG(22:5(4Z,7Z,10Z,13Z,16Z)/15:0/22:5(7Z,10Z,13Z,16Z,19Z)) (SMP25448); De Novo Triacylglycerol Biosynthesis TG(22:5(4Z,7Z,10Z,13Z,16Z)/15:0/22:6(4Z,7Z,10Z,13Z,16Z,19Z)) (SMP25449); De Novo Triacylglycerol Biosynthesis TG(22:5(4Z,7Z,10Z,13Z,16Z)/16:0/18:3(9Z,12Z,15Z)) (SMP25451); De Novo Triacylglycerol Biosynthesis TG(22:5(4Z,7Z,10Z,13Z,16Z)/16:0/18:4(6Z,9Z,12Z,15Z)) (SMP25452); De Novo Triacylglycerol Biosynthesis TG(22:5(4Z,7Z,10Z,13Z,16Z)/16:0/20:4(8Z,11Z,14Z,17Z)) (SMP25453); De Novo Triacylglycerol Biosynthesis TG(22:5(4Z,7Z,10Z,13Z,16Z)/16:0/20:5(5Z,8Z,11Z,14Z,17Z)) (SMP25454); De Novo Triacylglycerol Biosynthesis TG(22:5(4Z,7Z,10Z,13Z,16Z)/16:0/22:5(4Z,7Z,10Z,13Z,16Z)) (SMP25450); De Novo Triacylglycerol Biosynthesis TG(22:5(4Z,7Z,10Z,13Z,16Z)/16:0/22:5(7Z,10Z,13Z,16Z,19Z)) (SMP25455); De Novo Triacylglycerol Biosynthesis TG(22:5(4Z,7Z,10Z,13Z,16Z)/16:0/22:6(4Z,7Z,10Z,13Z,16Z,19Z)) (SMP25456); De Novo Triacylglycerol Biosynthesis TG(22:5(4Z,7Z,10Z,13Z,16Z)/16:1(9Z)/18:3(9Z,12Z,15Z)) (SMP25493); De Novo Triacylglycerol Biosynthesis TG(22:5(4Z,7Z,10Z,13Z,16Z)/16:1(9Z)/18:4(6Z,9Z,12Z,15Z)) (SMP25494); De Novo Triacylglycerol Biosynthesis TG(22:5(4Z,7Z,10Z,13Z,16Z)/16:1(9Z)/20:4(8Z,11Z,14Z,17Z)) (SMP25495); De Novo Triacylglycerol Biosynthesis TG(22:5(4Z,7Z,10Z,13Z,16Z)/16:1(9Z)/20:5(5Z,8Z,11Z,14Z,17Z)) (SMP25496); De Novo Triacylglycerol Biosynthesis TG(22:5(4Z,7Z,10Z,13Z,16Z)/16:1(9Z)/22:5(4Z,7Z,10Z,13Z,16Z)) (SMP25492); De Novo Triacylglycerol Biosynthesis TG(22:5(4Z,7Z,10Z,13Z,16Z)/16:1(9Z)/22:5(7Z,10Z,13Z,16Z,19Z)) (SMP25497); De Novo Triacylglycerol Biosynthesis TG(22:5(4Z,7Z,10Z,13Z,16Z)/16:1(9Z)/22:6(4Z,7Z,10Z,13Z,16Z,19Z)) (SMP25498); De Novo Triacylglycerol Biosynthesis TG(22:5(4Z,7Z,10Z,13Z,16Z)/18:0/18:3(9Z,12Z,15Z)) (SMP25458); De Novo Triacylglycerol Biosynthesis TG(22:5(4Z,7Z,10Z,13Z,16Z)/18:0/18:4(6Z,9Z,12Z,15Z)) (SMP25459); De Novo Triacylglycerol Biosynthesis TG(22:5(4Z,7Z,10Z,13Z,16Z)/18:0/20:4(8Z,11Z,14Z,17Z)) (SMP25460); De Novo Triacylglycerol Biosynthesis TG(22:5(4Z,7Z,10Z,13Z,16Z)/18:0/20:5(5Z,8Z,11Z,14Z,17Z)) (SMP25461); De Novo Triacylglycerol Biosynthesis TG(22:5(4Z,7Z,10Z,13Z,16Z)/18:0/22:5(4Z,7Z,10Z,13Z,16Z)) (SMP25457); De Novo Triacylglycerol Biosynthesis TG(22:5(4Z,7Z,10Z,13Z,16Z)/18:0/22:5(7Z,10Z,13Z,16Z,19Z)) (SMP25462); De Novo Triacylglycerol Biosynthesis TG(22:5(4Z,7Z,10Z,13Z,16Z)/18:0/22:6(4Z,7Z,10Z,13Z,16Z,19Z)) (SMP25463); De Novo Triacylglycerol Biosynthesis TG(22:5(4Z,7Z,10Z,13Z,16Z)/18:1(11Z)/18:3(9Z,12Z,15Z)) (SMP25500); De Novo Triacylglycerol Biosynthesis TG(22:5(4Z,7Z,10Z,13Z,16Z)/18:1(11Z)/18:4(6Z,9Z,12Z,15Z)) (SMP25501); De Novo Triacylglycerol Biosynthesis TG(22:5(4Z,7Z,10Z,13Z,16Z)/18:1(11Z)/20:4(8Z,11Z,14Z,17Z)) (SMP25502); De Novo Triacylglycerol Biosynthesis TG(22:5(4Z,7Z,10Z,13Z,16Z)/18:1(11Z)/20:5(5Z,8Z,11Z,14Z,17Z)) (SMP25503); De Novo Triacylglycerol Biosynthesis TG(22:5(4Z,7Z,10Z,13Z,16Z)/18:1(11Z)/22:5(4Z,7Z,10Z,13Z,16Z)) (SMP25499); De Novo Triacylglycerol Biosynthesis TG(22:5(4Z,7Z,10Z,13Z,16Z)/18:1(11Z)/22:5(7Z,10Z,13Z,16Z,19Z)) (SMP25504); De Novo Triacylglycerol Biosynthesis TG(22:5(4Z,7Z,10Z,13Z,16Z)/18:1(11Z)/22:6(4Z,7Z,10Z,13Z,16Z,19Z)) (SMP25505); De Novo Triacylglycerol Biosynthesis TG(22:5(4Z,7Z,10Z,13Z,16Z)/18:1(9Z)/18:3(9Z,12Z,15Z)) (SMP25507); De Novo Triacylglycerol Biosynthesis TG(22:5(4Z,7Z,10Z,13Z,16Z)/18:1(9Z)/18:4(6Z,9Z,12Z,15Z)) (SMP25508); De Novo Triacylglycerol Biosynthesis TG(22:5(4Z,7Z,10Z,13Z,16Z)/18:1(9Z)/20:4(8Z,11Z,14Z,17Z)) (SMP25509); De Novo Triacylglycerol Biosynthesis TG(22:5(4Z,7Z,10Z,13Z,16Z)/18:1(9Z)/20:5(5Z,8Z,11Z,14Z,17Z)) (SMP25510); De Novo Triacylglycerol Biosynthesis TG(22:5(4Z,7Z,10Z,13Z,16Z)/18:1(9Z)/22:5(4Z,7Z,10Z,13Z,16Z)) (SMP25506); De Novo Triacylglycerol Biosynthesis TG(22:5(4Z,7Z,10Z,13Z,16Z)/18:1(9Z)/22:5(7Z,10Z,13Z,16Z,19Z)) (SMP25511); De Novo Triacylglycerol Biosynthesis TG(22:5(4Z,7Z,10Z,13Z,16Z)/18:1(9Z)/22:6(4Z,7Z,10Z,13Z,16Z,19Z)) (SMP25512); De Novo Triacylglycerol Biosynthesis TG(22:5(4Z,7Z,10Z,13Z,16Z)/18:2(9Z,12Z)/18:3(9Z,12Z,15Z)) (SMP25542); De Novo Triacylglycerol Biosynthesis TG(22:5(4Z,7Z,10Z,13Z,16Z)/18:2(9Z,12Z)/18:4(6Z,9Z,12Z,15Z)) (SMP25543); De Novo Triacylglycerol Biosynthesis TG(22:5(4Z,7Z,10Z,13Z,16Z)/18:2(9Z,12Z)/20:4(8Z,11Z,14Z,17Z)) (SMP25544); De Novo Triacylglycerol Biosynthesis TG(22:5(4Z,7Z,10Z,13Z,16Z)/18:2(9Z,12Z)/20:5(5Z,8Z,11Z,14Z,17Z)) (SMP25545); De Novo Triacylglycerol Biosynthesis TG(22:5(4Z,7Z,10Z,13Z,16Z)/18:2(9Z,12Z)/22:5(4Z,7Z,10Z,13Z,16Z)) (SMP25541); De Novo Triacylglycerol Biosynthesis TG(22:5(4Z,7Z,10Z,13Z,16Z)/18:2(9Z,12Z)/22:5(7Z,10Z,13Z,16Z,19Z)) (SMP25546); De Novo Triacylglycerol Biosynthesis TG(22:5(4Z,7Z,10Z,13Z,16Z)/18:2(9Z,12Z)/22:6(4Z,7Z,10Z,13Z,16Z,19Z)) (SMP25547); De Novo Triacylglycerol Biosynthesis TG(22:5(4Z,7Z,10Z,13Z,16Z)/18:3(6Z,9Z,12Z)/18:3(9Z,12Z,15Z)) (SMP25549); De Novo Triacylglycerol Biosynthesis TG(22:5(4Z,7Z,10Z,13Z,16Z)/18:3(6Z,9Z,12Z)/18:4(6Z,9Z,12Z,15Z)) (SMP25550); De Novo Triacylglycerol Biosynthesis TG(22:5(4Z,7Z,10Z,13Z,16Z)/18:3(6Z,9Z,12Z)/20:4(8Z,11Z,14Z,17Z)) (SMP25551); De Novo Triacylglycerol Biosynthesis TG(22:5(4Z,7Z,10Z,13Z,16Z)/18:3(6Z,9Z,12Z)/20:5(5Z,8Z,11Z,14Z,17Z)) (SMP25552); De Novo Triacylglycerol Biosynthesis TG(22:5(4Z,7Z,10Z,13Z,16Z)/18:3(6Z,9Z,12Z)/22:5(4Z,7Z,10Z,13Z,16Z)) (SMP25548); De Novo Triacylglycerol Biosynthesis TG(22:5(4Z,7Z,10Z,13Z,16Z)/18:3(6Z,9Z,12Z)/22:5(7Z,10Z,13Z,16Z,19Z)) (SMP25553); De Novo Triacylglycerol Biosynthesis TG(22:5(4Z,7Z,10Z,13Z,16Z)/18:3(6Z,9Z,12Z)/22:6(4Z,7Z,10Z,13Z,16Z,19Z)) (SMP25554); De Novo Triacylglycerol Biosynthesis TG(22:5(4Z,7Z,10Z,13Z,16Z)/18:3(9Z,12Z,15Z)/18:3(9Z,12Z,15Z)) (SMP25585); De Novo Triacylglycerol Biosynthesis TG(22:5(4Z,7Z,10Z,13Z,16Z)/18:3(9Z,12Z,15Z)/18:4(6Z,9Z,12Z,15Z)) (SMP25586); De Novo Triacylglycerol Biosynthesis TG(22:5(4Z,7Z,10Z,13Z,16Z)/18:3(9Z,12Z,15Z)/20:4(8Z,11Z,14Z,17Z)) (SMP25587); De Novo Triacylglycerol Biosynthesis TG(22:5(4Z,7Z,10Z,13Z,16Z)/18:3(9Z,12Z,15Z)/20:5(5Z,8Z,11Z,14Z,17Z)) (SMP25588); De Novo Triacylglycerol Biosynthesis TG(22:5(4Z,7Z,10Z,13Z,16Z)/18:3(9Z,12Z,15Z)/22:5(4Z,7Z,10Z,13Z,16Z)) (SMP25584); De Novo Triacylglycerol Biosynthesis TG(22:5(4Z,7Z,10Z,13Z,16Z)/18:3(9Z,12Z,15Z)/22:5(7Z,10Z,13Z,16Z,19Z)) (SMP25589); De Novo Triacylglycerol Biosynthesis TG(22:5(4Z,7Z,10Z,13Z,16Z)/18:3(9Z,12Z,15Z)/22:6(4Z,7Z,10Z,13Z,16Z,19Z)) (SMP25590); De Novo Triacylglycerol Biosynthesis TG(22:5(4Z,7Z,10Z,13Z,16Z)/18:4(6Z,9Z,12Z,15Z)/18:3(9Z,12Z,15Z)) (SMP25592); De Novo Triacylglycerol Biosynthesis TG(22:5(4Z,7Z,10Z,13Z,16Z)/18:4(6Z,9Z,12Z,15Z)/18:4(6Z,9Z,12Z,15Z)) (SMP25593); De Novo Triacylglycerol Biosynthesis TG(22:5(4Z,7Z,10Z,13Z,16Z)/18:4(6Z,9Z,12Z,15Z)/20:4(8Z,11Z,14Z,17Z)) (SMP25594); De Novo Triacylglycerol Biosynthesis TG(22:5(4Z,7Z,10Z,13Z,16Z)/18:4(6Z,9Z,12Z,15Z)/20:5(5Z,8Z,11Z,14Z,17Z)) (SMP25595); De Novo Triacylglycerol Biosynthesis TG(22:5(4Z,7Z,10Z,13Z,16Z)/18:4(6Z,9Z,12Z,15Z)/22:5(4Z,7Z,10Z,13Z,16Z)) (SMP25591); De Novo Triacylglycerol Biosynthesis TG(22:5(4Z,7Z,10Z,13Z,16Z)/18:4(6Z,9Z,12Z,15Z)/22:5(7Z,10Z,13Z,16Z,19Z)) (SMP25596); De Novo Triacylglycerol Biosynthesis TG(22:5(4Z,7Z,10Z,13Z,16Z)/18:4(6Z,9Z,12Z,15Z)/22:6(4Z,7Z,10Z,13Z,16Z,19Z)) (SMP25597); De Novo Triacylglycerol Biosynthesis TG(22:5(4Z,7Z,10Z,13Z,16Z)/20:0/18:3(9Z,12Z,15Z)) (SMP25465); De Novo Triacylglycerol Biosynthesis TG(22:5(4Z,7Z,10Z,13Z,16Z)/20:0/18:4(6Z,9Z,12Z,15Z)) (SMP25466); De Novo Triacylglycerol Biosynthesis TG(22:5(4Z,7Z,10Z,13Z,16Z)/20:0/20:4(8Z,11Z,14Z,17Z)) (SMP25467); De Novo Triacylglycerol Biosynthesis TG(22:5(4Z,7Z,10Z,13Z,16Z)/20:0/20:5(5Z,8Z,11Z,14Z,17Z)) (SMP25468); De Novo Triacylglycerol Biosynthesis TG(22:5(4Z,7Z,10Z,13Z,16Z)/20:0/22:5(4Z,7Z,10Z,13Z,16Z)) (SMP25464); De Novo Triacylglycerol Biosynthesis TG(22:5(4Z,7Z,10Z,13Z,16Z)/20:0/22:5(7Z,10Z,13Z,16Z,19Z)) (SMP25469); De Novo Triacylglycerol Biosynthesis TG(22:5(4Z,7Z,10Z,13Z,16Z)/20:0/22:6(4Z,7Z,10Z,13Z,16Z,19Z)) (SMP25470); De Novo Triacylglycerol Biosynthesis TG(22:5(4Z,7Z,10Z,13Z,16Z)/20:1(11Z)/18:3(9Z,12Z,15Z)) (SMP25514); De Novo Triacylglycerol Biosynthesis TG(22:5(4Z,7Z,10Z,13Z,16Z)/20:1(11Z)/18:4(6Z,9Z,12Z,15Z)) (SMP25515); De Novo Triacylglycerol Biosynthesis TG(22:5(4Z,7Z,10Z,13Z,16Z)/20:1(11Z)/20:4(8Z,11Z,14Z,17Z)) (SMP25516); De Novo Triacylglycerol Biosynthesis TG(22:5(4Z,7Z,10Z,13Z,16Z)/20:1(11Z)/20:5(5Z,8Z,11Z,14Z,17Z)) (SMP25517); De Novo Triacylglycerol Biosynthesis TG(22:5(4Z,7Z,10Z,13Z,16Z)/20:1(11Z)/22:5(4Z,7Z,10Z,13Z,16Z)) (SMP25513); De Novo Triacylglycerol Biosynthesis TG(22:5(4Z,7Z,10Z,13Z,16Z)/20:1(11Z)/22:5(7Z,10Z,13Z,16Z,19Z)) (SMP25518); De Novo Triacylglycerol Biosynthesis TG(22:5(4Z,7Z,10Z,13Z,16Z)/20:1(11Z)/22:6(4Z,7Z,10Z,13Z,16Z,19Z)) (SMP25519); De Novo Triacylglycerol Biosynthesis TG(22:5(4Z,7Z,10Z,13Z,16Z)/20:2(11Z,14Z)/18:3(9Z,12Z,15Z)) (SMP36947); De Novo Triacylglycerol Biosynthesis TG(22:5(4Z,7Z,10Z,13Z,16Z)/20:2(11Z,14Z)/18:4(6Z,9Z,12Z,15Z)) (SMP36948); De Novo Triacylglycerol Biosynthesis TG(22:5(4Z,7Z,10Z,13Z,16Z)/20:2(11Z,14Z)/20:4(8Z,11Z,14Z,17Z)) (SMP36949); De Novo Triacylglycerol Biosynthesis TG(22:5(4Z,7Z,10Z,13Z,16Z)/20:2(11Z,14Z)/20:5(5Z,8Z,11Z,14Z,17Z)) (SMP36950); De Novo Triacylglycerol Biosynthesis TG(22:5(4Z,7Z,10Z,13Z,16Z)/20:2(11Z,14Z)/22:5(4Z,7Z,10Z,13Z,16Z)) (SMP36951); De Novo Triacylglycerol Biosynthesis TG(22:5(4Z,7Z,10Z,13Z,16Z)/20:2(11Z,14Z)/22:5(7Z,10Z,13Z,16Z,19Z)) (SMP36952); De Novo Triacylglycerol Biosynthesis TG(22:5(4Z,7Z,10Z,13Z,16Z)/20:2(11Z,14Z)/22:6(4Z,7Z,10Z,13Z,16Z,19Z)) (SMP36953); De Novo Triacylglycerol Biosynthesis TG(22:5(4Z,7Z,10Z,13Z,16Z)/20:3(5Z,8Z,11Z)/18:3(9Z,12Z,15Z)) (SMP25521); De Novo Triacylglycerol Biosynthesis TG(22:5(4Z,7Z,10Z,13Z,16Z)/20:3(5Z,8Z,11Z)/18:4(6Z,9Z,12Z,15Z)) (SMP25522); De Novo Triacylglycerol Biosynthesis TG(22:5(4Z,7Z,10Z,13Z,16Z)/20:3(5Z,8Z,11Z)/20:4(8Z,11Z,14Z,17Z)) (SMP25523); De Novo Triacylglycerol Biosynthesis TG(22:5(4Z,7Z,10Z,13Z,16Z)/20:3(5Z,8Z,11Z)/20:5(5Z,8Z,11Z,14Z,17Z)) (SMP25524); De Novo Triacylglycerol Biosynthesis TG(22:5(4Z,7Z,10Z,13Z,16Z)/20:3(5Z,8Z,11Z)/22:5(4Z,7Z,10Z,13Z,16Z)) (SMP25520); De Novo Triacylglycerol Biosynthesis TG(22:5(4Z,7Z,10Z,13Z,16Z)/20:3(5Z,8Z,11Z)/22:5(7Z,10Z,13Z,16Z,19Z)) (SMP25525); De Novo Triacylglycerol Biosynthesis TG(22:5(4Z,7Z,10Z,13Z,16Z)/20:3(5Z,8Z,11Z)/22:6(4Z,7Z,10Z,13Z,16Z,19Z)) (SMP25526); De Novo Triacylglycerol Biosynthesis TG(22:5(4Z,7Z,10Z,13Z,16Z)/20:3(8Z,11Z,14Z)/18:3(9Z,12Z,15Z)) (SMP36954); De Novo Triacylglycerol Biosynthesis TG(22:5(4Z,7Z,10Z,13Z,16Z)/20:3(8Z,11Z,14Z)/18:4(6Z,9Z,12Z,15Z)) (SMP36955); De Novo Triacylglycerol Biosynthesis TG(22:5(4Z,7Z,10Z,13Z,16Z)/20:3(8Z,11Z,14Z)/20:4(8Z,11Z,14Z,17Z)) (SMP36956); De Novo Triacylglycerol Biosynthesis TG(22:5(4Z,7Z,10Z,13Z,16Z)/20:3(8Z,11Z,14Z)/20:5(5Z,8Z,11Z,14Z,17Z)) (SMP36957); De Novo Triacylglycerol Biosynthesis TG(22:5(4Z,7Z,10Z,13Z,16Z)/20:3(8Z,11Z,14Z)/22:5(4Z,7Z,10Z,13Z,16Z)) (SMP36958); De Novo Triacylglycerol Biosynthesis TG(22:5(4Z,7Z,10Z,13Z,16Z)/20:3(8Z,11Z,14Z)/22:5(7Z,10Z,13Z,16Z,19Z)) (SMP36959); De Novo Triacylglycerol Biosynthesis TG(22:5(4Z,7Z,10Z,13Z,16Z)/20:3(8Z,11Z,14Z)/22:6(4Z,7Z,10Z,13Z,16Z,19Z)) (SMP36960); De Novo Triacylglycerol Biosynthesis TG(22:5(4Z,7Z,10Z,13Z,16Z)/20:4(5Z,8Z,11Z,14Z)/18:3(9Z,12Z,15Z)) (SMP25556); De Novo Triacylglycerol Biosynthesis TG(22:5(4Z,7Z,10Z,13Z,16Z)/20:4(5Z,8Z,11Z,14Z)/18:4(6Z,9Z,12Z,15Z)) (SMP25557); De Novo Triacylglycerol Biosynthesis TG(22:5(4Z,7Z,10Z,13Z,16Z)/20:4(5Z,8Z,11Z,14Z)/20:4(8Z,11Z,14Z,17Z)) (SMP25558); De Novo Triacylglycerol Biosynthesis TG(22:5(4Z,7Z,10Z,13Z,16Z)/20:4(5Z,8Z,11Z,14Z)/20:5(5Z,8Z,11Z,14Z,17Z)) (SMP25559); De Novo Triacylglycerol Biosynthesis TG(22:5(4Z,7Z,10Z,13Z,16Z)/20:4(5Z,8Z,11Z,14Z)/22:5(4Z,7Z,10Z,13Z,16Z)) (SMP25555); De Novo Triacylglycerol Biosynthesis TG(22:5(4Z,7Z,10Z,13Z,16Z)/20:4(5Z,8Z,11Z,14Z)/22:5(7Z,10Z,13Z,16Z,19Z)) (SMP25560); De Novo Triacylglycerol Biosynthesis TG(22:5(4Z,7Z,10Z,13Z,16Z)/20:4(5Z,8Z,11Z,14Z)/22:6(4Z,7Z,10Z,13Z,16Z,19Z)) (SMP25561); De Novo Triacylglycerol Biosynthesis TG(22:5(4Z,7Z,10Z,13Z,16Z)/20:4(8Z,11Z,14Z,17Z)/18:3(9Z,12Z,15Z)) (SMP25599); De Novo Triacylglycerol Biosynthesis TG(22:5(4Z,7Z,10Z,13Z,16Z)/20:4(8Z,11Z,14Z,17Z)/18:4(6Z,9Z,12Z,15Z)) (SMP25600); De Novo Triacylglycerol Biosynthesis TG(22:5(4Z,7Z,10Z,13Z,16Z)/20:4(8Z,11Z,14Z,17Z)/20:4(8Z,11Z,14Z,17Z)) (SMP25601); De Novo Triacylglycerol Biosynthesis TG(22:5(4Z,7Z,10Z,13Z,16Z)/20:4(8Z,11Z,14Z,17Z)/20:5(5Z,8Z,11Z,14Z,17Z)) (SMP25602); De Novo Triacylglycerol Biosynthesis TG(22:5(4Z,7Z,10Z,13Z,16Z)/20:4(8Z,11Z,14Z,17Z)/22:5(4Z,7Z,10Z,13Z,16Z)) (SMP25598); De Novo Triacylglycerol Biosynthesis TG(22:5(4Z,7Z,10Z,13Z,16Z)/20:4(8Z,11Z,14Z,17Z)/22:5(7Z,10Z,13Z,16Z,19Z)) (SMP25603); De Novo Triacylglycerol Biosynthesis TG(22:5(4Z,7Z,10Z,13Z,16Z)/20:4(8Z,11Z,14Z,17Z)/22:6(4Z,7Z,10Z,13Z,16Z,19Z)) (SMP25604); De Novo Triacylglycerol Biosynthesis TG(22:5(4Z,7Z,10Z,13Z,16Z)/20:5(5Z,8Z,11Z,14Z,17Z)/18:3(9Z,12Z,15Z)) (SMP25606); De Novo Triacylglycerol Biosynthesis TG(22:5(4Z,7Z,10Z,13Z,16Z)/20:5(5Z,8Z,11Z,14Z,17Z)/18:4(6Z,9Z,12Z,15Z)) (SMP25607); De Novo Triacylglycerol Biosynthesis TG(22:5(4Z,7Z,10Z,13Z,16Z)/20:5(5Z,8Z,11Z,14Z,17Z)/20:4(8Z,11Z,14Z,17Z)) (SMP25608); De Novo Triacylglycerol Biosynthesis TG(22:5(4Z,7Z,10Z,13Z,16Z)/20:5(5Z,8Z,11Z,14Z,17Z)/20:5(5Z,8Z,11Z,14Z,17Z)) (SMP25609); De Novo Triacylglycerol Biosynthesis TG(22:5(4Z,7Z,10Z,13Z,16Z)/20:5(5Z,8Z,11Z,14Z,17Z)/22:5(4Z,7Z,10Z,13Z,16Z)) (SMP25605); De Novo Triacylglycerol Biosynthesis TG(22:5(4Z,7Z,10Z,13Z,16Z)/20:5(5Z,8Z,11Z,14Z,17Z)/22:5(7Z,10Z,13Z,16Z,19Z)) (SMP25610); De Novo Triacylglycerol Biosynthesis TG(22:5(4Z,7Z,10Z,13Z,16Z)/20:5(5Z,8Z,11Z,14Z,17Z)/22:6(4Z,7Z,10Z,13Z,16Z,19Z)) (SMP25611); De Novo Triacylglycerol Biosynthesis TG(22:5(4Z,7Z,10Z,13Z,16Z)/22:0/18:3(9Z,12Z,15Z)) (SMP25472); De Novo Triacylglycerol Biosynthesis TG(22:5(4Z,7Z,10Z,13Z,16Z)/22:0/18:4(6Z,9Z,12Z,15Z)) (SMP25473); De Novo Triacylglycerol Biosynthesis TG(22:5(4Z,7Z,10Z,13Z,16Z)/22:0/20:4(8Z,11Z,14Z,17Z)) (SMP25474); De Novo Triacylglycerol Biosynthesis TG(22:5(4Z,7Z,10Z,13Z,16Z)/22:0/20:5(5Z,8Z,11Z,14Z,17Z)) (SMP25475); De Novo Triacylglycerol Biosynthesis TG(22:5(4Z,7Z,10Z,13Z,16Z)/22:0/22:5(4Z,7Z,10Z,13Z,16Z)) (SMP25471); De Novo Triacylglycerol Biosynthesis TG(22:5(4Z,7Z,10Z,13Z,16Z)/22:0/22:5(7Z,10Z,13Z,16Z,19Z)) (SMP25476); De Novo Triacylglycerol Biosynthesis TG(22:5(4Z,7Z,10Z,13Z,16Z)/22:0/22:6(4Z,7Z,10Z,13Z,16Z,19Z)) (SMP25477); De Novo Triacylglycerol Biosynthesis TG(22:5(4Z,7Z,10Z,13Z,16Z)/22:1(13Z)/18:3(9Z,12Z,15Z)) (SMP25528); De Novo Triacylglycerol Biosynthesis TG(22:5(4Z,7Z,10Z,13Z,16Z)/22:1(13Z)/18:4(6Z,9Z,12Z,15Z)) (SMP25529); De Novo Triacylglycerol Biosynthesis TG(22:5(4Z,7Z,10Z,13Z,16Z)/22:1(13Z)/20:4(8Z,11Z,14Z,17Z)) (SMP25530); De Novo Triacylglycerol Biosynthesis TG(22:5(4Z,7Z,10Z,13Z,16Z)/22:1(13Z)/20:5(5Z,8Z,11Z,14Z,17Z)) (SMP25531); De Novo Triacylglycerol Biosynthesis TG(22:5(4Z,7Z,10Z,13Z,16Z)/22:1(13Z)/22:5(4Z,7Z,10Z,13Z,16Z)) (SMP25527); De Novo Triacylglycerol Biosynthesis TG(22:5(4Z,7Z,10Z,13Z,16Z)/22:1(13Z)/22:5(7Z,10Z,13Z,16Z,19Z)) (SMP25532); De Novo Triacylglycerol Biosynthesis TG(22:5(4Z,7Z,10Z,13Z,16Z)/22:1(13Z)/22:6(4Z,7Z,10Z,13Z,16Z,19Z)) (SMP25533); De Novo Triacylglycerol Biosynthesis TG(22:5(4Z,7Z,10Z,13Z,16Z)/22:2(13Z,16Z)/18:3(9Z,12Z,15Z)) (SMP25563); De Novo Triacylglycerol Biosynthesis TG(22:5(4Z,7Z,10Z,13Z,16Z)/22:2(13Z,16Z)/18:4(6Z,9Z,12Z,15Z)) (SMP25564); De Novo Triacylglycerol Biosynthesis TG(22:5(4Z,7Z,10Z,13Z,16Z)/22:2(13Z,16Z)/20:4(8Z,11Z,14Z,17Z)) (SMP25565); De Novo Triacylglycerol Biosynthesis TG(22:5(4Z,7Z,10Z,13Z,16Z)/22:2(13Z,16Z)/20:5(5Z,8Z,11Z,14Z,17Z)) (SMP25566); De Novo Triacylglycerol Biosynthesis TG(22:5(4Z,7Z,10Z,13Z,16Z)/22:2(13Z,16Z)/22:5(4Z,7Z,10Z,13Z,16Z)) (SMP25562); De Novo Triacylglycerol Biosynthesis TG(22:5(4Z,7Z,10Z,13Z,16Z)/22:2(13Z,16Z)/22:5(7Z,10Z,13Z,16Z,19Z)) (SMP25567); De Novo Triacylglycerol Biosynthesis TG(22:5(4Z,7Z,10Z,13Z,16Z)/22:2(13Z,16Z)/22:6(4Z,7Z,10Z,13Z,16Z,19Z)) (SMP25568); De Novo Triacylglycerol Biosynthesis TG(22:5(4Z,7Z,10Z,13Z,16Z)/22:4(7Z,10Z,13Z,16Z)/18:3(9Z,12Z,15Z)) (SMP25570); De Novo Triacylglycerol Biosynthesis TG(22:5(4Z,7Z,10Z,13Z,16Z)/22:4(7Z,10Z,13Z,16Z)/18:4(6Z,9Z,12Z,15Z)) (SMP25571); De Novo Triacylglycerol Biosynthesis TG(22:5(4Z,7Z,10Z,13Z,16Z)/22:4(7Z,10Z,13Z,16Z)/20:4(8Z,11Z,14Z,17Z)) (SMP25572)